One subsystem of iEco1712_pan (laurashub/BMI206IndividualProject), a genome-scale metabolic model of an organism or community that the file does not name: 11 reactions and 13 genes.

reaction | equation | compartment | EC | gene rule | PMID
alanine racemase | L-Alanine <-> D-Alanine | cytosol | 5.1.1.1 | (ABE33d8) or (ABEf9d) | -
D-Amino acid dehydrogenase | D-Alanine + FAD + H2O -> FADH2 + Ammonium + Pyruvate | cytosol | 1.4.99.1 | ABEf9b | -
L-alanine transaminase | 2-Oxoglutarate + L-Alanine <-> L-Glutamate + Pyruvate | cytosol | 2.6.1.2 | NONE | -
aspartate transaminase | 2-Oxoglutarate + L-Aspartate <-> L-Glutamate + Oxaloacetate | cytosol | 2.6.1.1 | ABEc4e | -
L-asparaginase | L-Asparagine + H2O -> L-Aspartate + Ammonium | periplasm | 3.5.1.1 | ABE25e4 | -
Valine-pyruvate aminotransferase | 3-Methyl-2-oxobutanoate + L-Alanine -> Pyruvate + L-Valine | cytosol | 2.6.1.66 | ABE2d97 | -
L-asparaginase | L-Asparagine + H2O -> L-Aspartate + Ammonium | cytosol | 3.5.1.1 | (ABE16fe) or (ABEb0c) | -
asparagine synthase (glutamine-hydrolysing) | L-Aspartate + ATP + L-Glutamine + H2O -> AMP + L-Asparagine + L-Glutamate + H+ + Diphosphate | cytosol | 6.3.5.4 | ABE8f4 | -
asparagine synthetase | L-Aspartate + ATP + Ammonium -> AMP + L-Asparagine + H+ + Diphosphate | cytosol | 6.3.1.1 | ABE2fd2 | -
aspartate racemase | L-Aspartate <-> D-aspartate | cytosol | - | AFT441 | -
L-aspartase | L-Aspartate -> Fumarate + Ammonium | cytosol | 4.3.1.1 | ABE34ef | -

Genes: ABE33d8, ABEf9d, NONE, ABE16fe, ABEb0c, ABE25e4, ABE8f4, ABE2fd2, AFT441, ABE34ef, ABEc4e, ABEf9b, ABE2d97

Subsystem: Alanine and Aspartate Metabolism